Cardiolipin Biosynthesis CL(18:2(9Z,12Z)/18:4(6Z,9Z,12Z,15Z)/18:1(9Z)/22:5(4Z,7Z,10Z,13Z,16Z)) (SMP0217837)

Organism: Homo sapiens
Category: Metabolite Pathway / Metabolic

Description
Cardiolipin (CL) is an important component of the inner mitochondrial membrane where it constitutes about 20% of the total lipid composition. It is essential for the optimal function of numerous enzymes that are involved in mitochondrial energy metabolism (Wikipedia). Cardiolipin biosynthesis occurs mainly in the mitochondria, but there also exists an alternative synthesis route for CDP-diacylglycerol that takes place in the endoplasmic reticulum. This second route may supplement this pathway. All membrane-localized enzymes are coloured dark green in the image. First, dihydroxyacetone phosphate (or glycerone phosphate) from glycolysis is used by the cytosolic enzyme glycerol-3-phosphate dehydrogenase [NAD(+)] to synthesize sn-glycerol 3-phosphate. Second, the mitochondrial outer membrane enzyme glycerol-3-phosphate acyltransferase esterifies an acyl-group to the sn-1 position of sn-glycerol 3-phosphate to form 1-acyl-sn-glycerol 3-phosphate (lysophosphatidic acid or LPA). Third, the enzyme 1-acyl-sn-glycerol-3-phosphate acyltransferase converts LPA into phosphatidic acid (PA or 1,2-diacyl-sn-glycerol 3-phosphate) by esterifying an acyl-group to the sn-2 position of the glycerol backbone. PA is then transferred to the inner mitochondrial membrane to continue cardiolipin synthesis. Fourth, magnesium-dependent phosphatidate cytidylyltransferase catalyzes the conversion of PA into CDP-diacylglycerol. Fifth, CDP-diacylglycerol--glycerol-3-phosphate 3-phosphatidyltransferase synthesizes phosphatidylglycerophosphate (PGP). Sixth, phosphatidylglycerophosphatase and protein-tyrosine phosphatase dephosphorylates PGP to form phosphatidylglycerol (PG). Last, cardiolipin synthase catalyzes the synthesis of cardiolipin by transferring a phosphatidyl group from a second CDP-diacylglycerol to PG. It requires a divalent metal cation cofactor.

References
PMID 16678169, PMID 21173190, PMID 22409430, PMID 16460752, PMID 24549054, PMID 7772607, PMID 14702039, PMID 17974005